Nicotinate and nicotinamide metabolism in Desulfohalobium retbaense (strain DSM 5692)
Subsystem of Path2Models BMID000000140649, a genome-scale metabolic model of Desulfohalobium retbaense (strain DSM 5692). It holds 27 reactions and 18 genes.
The model assigns no subsystems; reactions are grouped by the KEGG pathway of their KEGG reaction, so a group may be only a fragment of its pathway. Arrows are two-way because the pipeline did not curate directions.

1. L-aspartate:oxygen oxidoreductase (MNXR55085_i), EC 1.4.3.16
   H(+) + hydrogen peroxide + Iminoaspartate <=> dioxygen + L-aspartate(1-)  (intracellular)
   Genes: Dret_1373 or MetaCyc_GHRJ_1399_MONOMER

2. L-aspartate:NADP+ oxidoreductase (deaminating) (MNXR60407_i), EC 1.4.1.21
   H(+) + H(+) + Iminoaspartate + NADPH <=> L-aspartate(1-) + NADP(+)  (intracellular)
   Genes: Dret_1373

3. L-aspartate:NAD+ oxidoreductase (deaminating) (MNXR55081_i), EC 1.4.1.21
   H(+) + H(+) + NADH(2-) + Iminoaspartate <=> L-aspartate(1-) + NAD(+)  (intracellular)
   Genes: Dret_1373

4. Deamido-NAD+:L-glutamine amido-ligase (AMP-forming) (MNXR33034_i), EC 6.3.1.5, 6.3.5.1
   H2O + ATP + deamido-NAD(2-) + L-glutamine zwitterion <=> H(+) + diphosphate(3-) + AMP + NAD(+) + L-glutamate  (intracellular)
   Genes: Dret_0426 or MetaCyc_GHRJ_428_MONOMER

5. ATP:nicotinamide-nucleotide adenylyltransferase (MNXR3827_i), EC 2.7.7.1, 2.7.7.18
   H(+) + ATP + beta-nicotinamide D-ribonucleotide <=> diphosphate(3-) + NAD(+)  (intracellular)
   Genes: Dret_0782

6. ATP:NAD+ 2'-phosphotransferase (MNXR3759_i), EC 2.7.1.23
   H(+) + NADP(+) + ADP <=> ATP + NAD(+)  (intracellular)
   Genes: Dret_0499 or MetaCyc_GHRJ_503_MONOMER

7. deamido-NAD+:ammonia ligase (AMP-forming) (MNXR3769_i), EC 6.3.1.5, 6.3.5.1
   H(+) + diphosphate(3-) + AMP + NAD(+) <=> NH4(+) + ATP + deamido-NAD(2-)  (intracellular)
   Genes: Dret_0426 or MetaCyc_GHRJ_428_MONOMER

8. ATP:nicotinamide-nucleotide adenylyltransferase (MNXR3836_i), EC 2.7.7.1, 2.7.7.18
   H(+) + nicotinate beta-D-ribonucleotide + ATP <=> diphosphate(3-) + deamido-NAD(2-)  (intracellular)
   Genes: Dret_0782 or MetaCyc_GHRJ_797_MONOMER

9. Nicotinate-nucleotide:pyrophosphate phosphoribosyltransferase (carboxylating) (MNXR55770_i), EC 2.4.2.19
   2 H(+) + 5-phosphoribosyl diphosphate + quinolinate(2-) <=> diphosphate(3-) + CO(2) + nicotinate beta-D-ribonucleotide  (intracellular)
   Genes: Dret_1371 or MetaCyc_GHRJ_1397_MONOMER

10. Nicotinate D-ribonucleotide phosphohydrolase (MNXR3870_i), EC 3.1.3.5
   nicotinate beta-D-ribonucleotide + H2O <=> beta-D-ribosylnicotinate + phosphate  (intracellular)
   Genes: Dret_1399

11. Nicotinate D-ribonucleoside:orthophosphate ribosyltransferase (MNXR3856_i), EC 2.4.2.1
   H(+) + nicotinate + alpha-D-ribose 1-phosphate(2-) <=> beta-D-ribosylnicotinate + phosphate  (intracellular)
   Genes: Dret_1119

12. Nicotinate D-ribonucleotide:diphosphate phosphoribosyltransferase (MNXR55749_i), EC 2.4.2.11
   H(+) + nicotinate + 5-phosphoribosyl diphosphate <=> diphosphate(3-) + nicotinate beta-D-ribonucleotide  (intracellular)

13. Nicotinamide-D-ribonucleotide amidohydrolase (MNXR3828_i), EC 3.5.1.42
   H2O + beta-nicotinamide D-ribonucleotide <=> NH4(+) + nicotinate beta-D-ribonucleotide  (intracellular)
   Genes: MetaCyc_GHRJ_990_MONOMER

14. maleamate amidohydrolase (MNXR3386_i), EC 3.5.1.107
   H2O + maleamate <=> maleate(2-) + NH4(+)  (intracellular)

15. Maleate cis-trans-isomerase (MNXR3385_i), EC 5.2.1.1
   fumarate(2-) <=> maleate(2-)  (intracellular)

16. Nicotinamide amidohydrolase (MNXR3835_i), EC 3.5.1.19
   H2O + nicotinamide <=> NH4(+) + nicotinate  (intracellular)
   Genes: MetaCyc_GHRJ_302_MONOMER

17. NADPH:NAD+ oxidoreductase (MNXR3771_i), EC 1.6.1.1, 1.6.1.2
   NADPH + NAD(+) <=> NADH(2-) + NADP(+)  (intracellular)
   Genes: Dret_0499

18. 6-hydroxy-3-succinoylpyridine hydrolase (MNXR61159_i), EC 1.14.13.163, 3.7.1.-
   2 H(+) + 2 NADH(2-) + dioxygen + 4-(6-hydroxypyridin-3-yl)-4-oxobutanoate <=> 4-oxobutanoate + H2O + 2 NAD(+) + pyridine-2,5-diol  (intracellular)

19. 2,5-dihydroxypyridine:oxygen 5,6-oxidoreductase (MNXR4551_i), EC 1.13.11.9
   H(+) + N-formylmaleamate <=> dioxygen + pyridine-2,5-diol  (intracellular)

20. NAD+ phosphohydrolase (MNXR3745_i), EC 3.6.1.22, 3.6.1.9, 6.5.1.2
   H2O + NAD(+) <=> 2 H(+) + AMP + beta-nicotinamide D-ribonucleotide  (intracellular)
   Genes: MetaCyc_GHRJ_685_MONOMER

21. Nicotinamide ribonucleotide phosphohydrolase (MNXR15016_i), EC 3.1.3.5
   H2O + beta-nicotinamide D-ribonucleotide <=> beta-nicotinamide D-riboside + phosphate  (intracellular)
   Genes: Dret_1399 or MetaCyc_GHRJ_1425_MONOMER

22. N-Ribosylnicotinamide:orthophosphate ribosyltransferase (MNXR4360_i), EC 2.4.2.1
   H(+) + nicotinamide + alpha-D-ribose 1-phosphate(2-) <=> beta-nicotinamide D-riboside + phosphate  (intracellular)
   Genes: Dret_1119

23. Nicotinamide D-ribonucleotide phosphoribohydrolase (MNXR55768_i), EC 3.2.2.14
   H2O + beta-nicotinamide D-ribonucleotide <=> H(+) + nicotinamide + D-ribose 5-phosphate  (intracellular)

24. NAD nucleosidase, mitochondrial (MNXR3760_i), EC 3.2.2.5, 3.2.2.6, 3.5.1.-
   H2O + NAD(+) <=> H(+) + nicotinamide + ADP-D-ribose  (intracellular)

25. NADP+ 2'-phosphohydrolase (MNXR3767_i), EC 3.1.3.-
   H2O + NADP(+) <=> NAD(+) + phosphate  (intracellular)

26. glycerone phosphate:iminosuccinate alkyltransferase (cyclizing) (MNXR55871_i), EC 2.5.1.72
   Iminoaspartate + glycerone phosphate <=> 2 H2O + quinolinate(2-) + phosphate  (intracellular)
   Genes: Dret_1372 or MetaCyc_GHRJ_1398_MONOMER

27. N-formylmaleamic acid amidohydrolase (MNXR3811_i), EC 3.5.1.106
   H2O + N-formylmaleamate <=> H(+) + formate + maleamate  (intracellular)